Reactions with no subsystem in Saccharomyces cerevisiae S288C (part 51 of 132)
Subsystem of modelSCE_PH20 (edkerk/pcSecYeastSpecies), a genome-scale metabolic model of Saccharomyces cerevisiae S288C. It holds 21264 reactions and 874 genes.

reaction | equation | compartment | EC | gene rule | PMID
r_YGR043C_subunit_degradation | 432 H2O + 432 ATP + YGR043C_subunit -> 432 H+ + 432 phosphate + 32 L-glutamate + 9 L-methionine + 32 L-alanine + 8 L-glutamine + 432 ADP + 19 L-aspartate + 16 L-glycine + 11 L-arginine + 11 L-asparagine + 24 L-serine + 2 L-cysteine + 8 L-histidine + 20 L-isoleucine + 10 L-proline + 18 L-threonine + L-tryptophan + 13 L-tyrosine + 30 L-leucine + 35 L-lysine + 12 L-phenylalanine + 23 L-valine | cytoplasm | - | - | -
r_YGR046W_subunit_degradation | 500 H2O + 500 ATP + YGR046W_subunit -> 500 H+ + 500 phosphate + 18 L-glutamate + 9 L-methionine + 17 L-alanine + 16 L-glutamine + 500 ADP + 16 L-aspartate + 26 L-glycine + 17 L-arginine + 27 L-asparagine + 31 L-serine + 2 L-cysteine + 9 L-histidine + 26 L-isoleucine + 13 L-proline + 21 L-threonine + 3 L-tryptophan + 22 L-tyrosine + 35 L-leucine + 37 L-lysine + 23 L-phenylalanine + 18 L-valine | cytoplasm | - | - | -
r_YGR060W_SP_degradation | 27 H2O + 27 ATP + YGR060W_sp -> 27 H+ + 27 phosphate + L-methionine + 3 L-alanine + 2 L-glutamine + 27 ADP + L-glycine + 2 L-asparagine + 4 L-serine + 2 L-threonine + L-tyrosine + 2 L-leucine + L-phenylalanine + 2 L-valine | cytoplasm | - | - | -
r_YGR062C_subunit_degradation | 410 H2O + 410 ATP + YGR062C_subunit -> 410 H+ + 410 phosphate + 8 L-glutamate + 11 L-methionine + 18 L-alanine + 18 L-glutamine + 410 ADP + 2 L-aspartate + 11 L-glycine + 21 L-arginine + 15 L-asparagine + 37 L-serine + 2 L-cysteine + 2 L-histidine + 20 L-isoleucine + 17 L-proline + 22 L-threonine + 7 L-tryptophan + 6 L-tyrosine + 47 L-leucine + 15 L-lysine + 15 L-phenylalanine + 23 L-valine | cytoplasm | - | - | -
r_YGR096W_subunit_degradation | 408 H2O + 408 ATP + YGR096W_subunit -> 408 H+ + 408 phosphate + 15 L-glutamate + 12 L-methionine + 23 L-alanine + 8 L-glutamine + 408 ADP + 5 L-aspartate + 26 L-glycine + 19 L-arginine + 10 L-asparagine + 30 L-serine + L-cysteine + 7 L-histidine + 25 L-isoleucine + 9 L-proline + 25 L-threonine + 5 L-tryptophan + 14 L-tyrosine + 30 L-leucine + 18 L-lysine + 17 L-phenylalanine + 16 L-valine | cytoplasm | - | - | -
r_YGR110W_subunit_degradation | 578 H2O + 578 ATP + YGR110W_subunit -> 578 H+ + 578 phosphate + 24 L-glutamate + 6 L-methionine + 18 L-alanine + 12 L-glutamine + 578 ADP + 25 L-aspartate + 23 L-glycine + 32 L-arginine + 24 L-asparagine + 36 L-serine + 5 L-cysteine + 12 L-histidine + 28 L-isoleucine + 29 L-proline + 16 L-threonine + 11 L-tryptophan + 18 L-tyrosine + 46 L-leucine + 35 L-lysine + 29 L-phenylalanine + 17 L-valine | cytoplasm | - | - | -
r_YGR121C_SP_degradation | 27 H2O + 27 ATP + YGR121C_sp -> 27 H+ + 27 phosphate + 2 L-glutamate + L-methionine + L-alanine + 27 ADP + L-aspartate + 2 L-glycine + L-arginine + L-serine + 2 L-proline + 6 L-threonine + L-tyrosine + L-leucine + L-phenylalanine + L-valine | cytoplasm | - | - | -
r_YGR143W_SP_degradation | 27 H2O + 27 ATP + YGR143W_sp -> 27 H+ + 27 phosphate + L-glutamate + L-methionine + 27 ADP + L-glycine + 2 L-arginine + 5 L-asparagine + 6 L-serine + L-histidine + L-threonine + L-leucine + 2 L-valine | cytoplasm | - | - | -
r_YGR144W_subunit_degradation | 423 H2O + 423 ATP + YGR144W_subunit -> 423 H+ + 423 phosphate + 15 L-glutamate + 12 L-methionine + 32 L-alanine + 10 L-glutamine + 423 ADP + 20 L-aspartate + 28 L-glycine + 9 L-arginine + 11 L-asparagine + 25 L-serine + 6 L-cysteine + 12 L-histidine + 15 L-isoleucine + 12 L-proline + 21 L-threonine + 3 L-tryptophan + 7 L-tyrosine + 27 L-leucine + 18 L-lysine + 13 L-phenylalanine + 31 L-valine | cytoplasm | - | - | -
r_YGR154C_subunit_degradation | 462 H2O + 462 ATP + YGR154C_subunit -> 462 H+ + 462 phosphate + 25 L-glutamate + 4 L-methionine + 14 L-alanine + 8 L-glutamine + 462 ADP + 19 L-aspartate + 21 L-glycine + 19 L-arginine + 20 L-asparagine + 20 L-serine + 3 L-cysteine + 9 L-histidine + 27 L-isoleucine + 17 L-proline + 15 L-threonine + 5 L-tryptophan + 18 L-tyrosine + 37 L-leucine + 31 L-lysine + 21 L-phenylalanine + 24 L-valine | cytoplasm | - | - | -
r_YGR171C_subunit_degradation | 747 H2O + 747 ATP + YGR171C_subunit -> 747 H+ + 747 phosphate + 35 L-glutamate + 10 L-methionine + 19 L-alanine + 26 L-glutamine + 747 ADP + 31 L-aspartate + 28 L-glycine + 28 L-arginine + 34 L-asparagine + 48 L-serine + 8 L-cysteine + 15 L-histidine + 44 L-isoleucine + 28 L-proline + 23 L-threonine + 11 L-tryptophan + 25 L-tyrosine + 54 L-leucine + 48 L-lysine + 29 L-phenylalanine + 32 L-valine | cytoplasm | - | - | -
r_YGR180C_subunit_degradation | 448 H2O + 448 ATP + YGR180C_subunit -> 448 H+ + 448 phosphate + 33 L-glutamate + 15 L-methionine + 30 L-alanine + 10 L-glutamine + 448 ADP + 22 L-aspartate + 12 L-glycine + 9 L-arginine + 20 L-asparagine + 21 L-serine + 2 L-cysteine + 6 L-histidine + 24 L-isoleucine + 11 L-proline + 14 L-threonine + 4 L-tryptophan + 16 L-tyrosine + 24 L-leucine + 33 L-lysine + 27 L-phenylalanine + 13 L-valine | cytoplasm | - | - | -
r_YGR183C_subunit_degradation | 85 H2O + 85 ATP + YGR183C_subunit -> 85 H+ + 85 phosphate + 2 L-glutamate + 2 L-methionine + 7 L-alanine + L-glutamine + 85 ADP + 7 L-aspartate + 5 L-glycine + 2 L-arginine + 3 L-asparagine + 4 L-serine + L-histidine + 3 L-isoleucine + 5 L-threonine + 2 L-tryptophan + 2 L-tyrosine + 2 L-leucine + 6 L-lysine + 8 L-phenylalanine + 5 L-valine | cytoplasm | - | - | -
r_YGR193C_subunit_degradation | 533 H2O + 533 ATP + YGR193C_subunit -> 533 H+ + 533 phosphate + 30 L-glutamate + 9 L-methionine + 36 L-alanine + 16 L-glutamine + 533 ADP + 29 L-aspartate + 15 L-glycine + 8 L-arginine + 20 L-asparagine + 35 L-serine + 2 L-cysteine + 4 L-histidine + 24 L-isoleucine + 23 L-proline + 23 L-threonine + L-tryptophan + 11 L-tyrosine + 40 L-leucine + 45 L-lysine + 16 L-phenylalanine + 24 L-valine | cytoplasm | - | - | -
r_YGR208W_subunit_degradation | 401 H2O + 401 ATP + YGR208W_subunit -> 401 H+ + 401 phosphate + 22 L-glutamate + 7 L-methionine + 22 L-alanine + 14 L-glutamine + 401 ADP + 24 L-aspartate + 20 L-glycine + 6 L-arginine + 16 L-asparagine + 14 L-serine + 8 L-cysteine + 4 L-histidine + 23 L-isoleucine + 7 L-proline + 18 L-threonine + L-tryptophan + 8 L-tyrosine + 31 L-leucine + 30 L-lysine + 11 L-phenylalanine + 24 L-valine | cytoplasm | - | - | -
r_YGR243W_subunit_degradation | 189 H2O + 189 ATP + YGR243W_subunit -> 189 H+ + 189 phosphate + 3 L-glutamate + 3 L-methionine + 16 L-alanine + 3 L-glutamine + 189 ADP + 2 L-aspartate + 10 L-glycine + 7 L-arginine + 10 L-asparagine + 10 L-serine + L-cysteine + 4 L-histidine + 10 L-isoleucine + 7 L-proline + 12 L-threonine + 5 L-tryptophan + 3 L-tyrosine + 11 L-leucine + 10 L-lysine + 11 L-phenylalanine + 9 L-valine | cytoplasm | - | - | -
r_YGR244C_subunit_degradation | 555 H2O + 555 ATP + YGR244C_subunit -> 555 H+ + 555 phosphate + 31 L-glutamate + 12 L-methionine + 41 L-alanine + 18 L-glutamine + 555 ADP + 25 L-aspartate + 33 L-glycine + 18 L-arginine + 19 L-asparagine + 26 L-serine + 5 L-cysteine + 8 L-histidine + 30 L-isoleucine + 16 L-proline + 19 L-threonine + L-tryptophan + 11 L-tyrosine + 34 L-leucine + 38 L-lysine + 16 L-phenylalanine + 27 L-valine | cytoplasm | - | - | -
r_YGR255C_subunit_degradation | 622 H2O + 622 ATP + YGR255C_subunit -> 622 H+ + 622 phosphate + 19 L-glutamate + 16 L-methionine + 32 L-alanine + 8 L-glutamine + 622 ADP + 36 L-aspartate + 28 L-glycine + 26 L-arginine + 25 L-asparagine + 36 L-serine + 3 L-cysteine + 9 L-histidine + 29 L-isoleucine + 28 L-proline + 32 L-threonine + 5 L-tryptophan + 19 L-tyrosine + 57 L-leucine + 27 L-lysine + 17 L-phenylalanine + 28 L-valine | cytoplasm | - | - | -
r_YGR267C_subunit_degradation | 315 H2O + 315 ATP + YGR267C_subunit -> 315 H+ + 315 phosphate + 24 L-glutamate + 11 L-methionine + 13 L-alanine + 10 L-glutamine + 315 ADP + 9 L-aspartate + 15 L-glycine + 19 L-arginine + 7 L-asparagine + 13 L-serine + 3 L-cysteine + 8 L-histidine + 19 L-isoleucine + 10 L-proline + 16 L-threonine + L-tryptophan + 7 L-tyrosine + 22 L-leucine + 13 L-lysine + 7 L-phenylalanine + 17 L-valine | cytoplasm | - | - | -
r_YGR282C_SP_degradation | 29 H2O + 29 ATP + YGR282C_sp -> 29 H+ + 29 phosphate + L-methionine + 6 L-alanine + L-glutamine + 29 ADP + L-arginine + 3 L-serine + 5 L-threonine + 2 L-leucine + 3 L-phenylalanine + L-valine | cytoplasm | - | - | -
r_YGR286C_subunit_degradation | 487 H2O + 487 ATP + YGR286C_subunit -> 487 H+ + 487 phosphate + 24 L-glutamate + 19 L-methionine + 34 L-alanine + 15 L-glutamine + 487 ADP + 20 L-aspartate + 22 L-glycine + 18 L-arginine + 12 L-asparagine + 26 L-serine + 10 L-cysteine + 10 L-histidine + 20 L-isoleucine + 11 L-proline + 33 L-threonine + 5 L-tryptophan + 11 L-tyrosine + 32 L-leucine + 33 L-lysine + 7 L-phenylalanine + 14 L-valine | cytoplasm | - | - | -
r_YGR287C_subunit_degradation | 765 H2O + 765 ATP + YGR287C_subunit -> 765 H+ + 765 phosphate + 48 L-glutamate + 10 L-methionine + 30 L-alanine + 13 L-glutamine + 765 ADP + 44 L-aspartate + 33 L-glycine + 25 L-arginine + 35 L-asparagine + 48 L-serine + 5 L-cysteine + 14 L-histidine + 33 L-isoleucine + 30 L-proline + 29 L-threonine + 20 L-tryptophan + 28 L-tyrosine + 39 L-leucine + 47 L-lysine + 37 L-phenylalanine + 22 L-valine | cytoplasm | - | - | -
r_YHL016C_SP_degradation | 27 H2O + 27 ATP + YHL016C_sp -> 27 H+ + 27 phosphate + L-glutamate + L-methionine + 2 L-alanine + L-glutamine + 27 ADP + 5 L-glycine + L-isoleucine + 3 L-proline + L-tyrosine + 3 L-leucine + L-lysine + L-phenylalanine + L-valine | cytoplasm | - | - | -
r_YHL018W_subunit_degradation | 156 H2O + 156 ATP + YHL018W_subunit -> 156 H+ + 156 phosphate + 6 L-glutamate + 5 L-methionine + 5 L-alanine + 2 L-glutamine + 156 ADP + 9 L-aspartate + 5 L-glycine + 7 L-arginine + 2 L-asparagine + 8 L-serine + L-cysteine + 8 L-histidine + 8 L-isoleucine + 4 L-proline + 13 L-threonine + 5 L-tryptophan + 3 L-tyrosine + 12 L-leucine + 10 L-lysine + 2 L-phenylalanine + 6 L-valine | cytoplasm | - | - | -
r_YHR001W_A_subunit_degradation | 100 H2O + 100 ATP + YHR001W_A_subunit -> 100 H+ + 100 phosphate + 3 L-glutamate + 4 L-methionine + 4 L-alanine + L-glutamine + 100 ADP + 3 L-aspartate + 7 L-glycine + 2 L-arginine + 2 L-asparagine + 6 L-serine + 3 L-histidine + L-isoleucine + 7 L-proline + 7 L-threonine + 2 L-tryptophan + 3 L-tyrosine + 13 L-leucine + 5 L-lysine + 4 L-phenylalanine + L-valine | cytoplasm | - | - | -
r_YHR002W_subunit_degradation | 464 H2O + 464 ATP + YHR002W_subunit -> 464 H+ + 464 phosphate + 16 L-glutamate + 7 L-methionine + 24 L-alanine + 9 L-glutamine + 464 ADP + 14 L-aspartate + 23 L-glycine + 24 L-arginine + 11 L-asparagine + 29 L-serine + 5 L-cysteine + 11 L-histidine + 29 L-isoleucine + 16 L-proline + 18 L-threonine + 6 L-tryptophan + 18 L-tyrosine + 30 L-leucine + 23 L-lysine + 23 L-phenylalanine + 22 L-valine | cytoplasm | - | - | -
r_YHR008C_subunit_degradation | 302 H2O + 302 ATP + YHR008C_subunit -> 302 H+ + 302 phosphate + 11 L-glutamate + 3 L-methionine + 24 L-alanine + 13 L-glutamine + 302 ADP + 11 L-aspartate + 20 L-glycine + 5 L-arginine + 15 L-asparagine + 10 L-serine + L-cysteine + 6 L-histidine + 11 L-isoleucine + 9 L-proline + 16 L-threonine + 6 L-tryptophan + 8 L-tyrosine + 23 L-leucine + 19 L-lysine + 11 L-phenylalanine + 12 L-valine | cytoplasm | - | - | -
r_YHR011W_subunit_degradation | 579 H2O + 579 ATP + YHR011W_subunit -> 579 H+ + 579 phosphate + 33 L-glutamate + 11 L-methionine + 32 L-alanine + 22 L-glutamine + 579 ADP + 21 L-aspartate + 22 L-glycine + 21 L-arginine + 27 L-asparagine + 31 L-serine + 8 L-cysteine + 4 L-histidine + 35 L-isoleucine + 19 L-proline + 22 L-threonine + 4 L-tryptophan + 15 L-tyrosine + 42 L-leucine + 42 L-lysine + 14 L-phenylalanine + 22 L-valine | cytoplasm | - | - | -
r_YHR037W_subunit_degradation | 747 H2O + 747 ATP + YHR037W_subunit -> 747 H+ + 747 phosphate + 31 L-glutamate + 13 L-methionine + 47 L-alanine + 23 L-glutamine + 747 ADP + 34 L-aspartate + 39 L-glycine + 21 L-arginine + 31 L-asparagine + 41 L-serine + 5 L-cysteine + 9 L-histidine + 34 L-isoleucine + 30 L-proline + 28 L-threonine + 6 L-tryptophan + 29 L-tyrosine + 44 L-leucine + 42 L-lysine + 34 L-phenylalanine + 35 L-valine | cytoplasm | - | - | -
r_YHR042W_SP_degradation | 27 H2O + 27 ATP + YHR042W_sp -> 27 H+ + 27 phosphate + L-methionine + 2 L-alanine + 27 ADP + 2 L-aspartate + 2 L-glycine + L-asparagine + L-isoleucine + L-proline + 2 L-threonine + 4 L-leucine + 2 L-phenylalanine + 3 L-valine | cytoplasm | - | - | -
r_YHR043C_subunit_degradation | 319 H2O + 319 ATP + YHR043C_subunit -> 319 H+ + 319 phosphate + 11 L-glutamate + 6 L-methionine + 16 L-alanine + 9 L-glutamine + 319 ADP + 22 L-aspartate + 17 L-glycine + 7 L-arginine + 11 L-asparagine + 15 L-serine + 3 L-cysteine + 3 L-histidine + 10 L-isoleucine + 11 L-proline + 16 L-threonine + 3 L-tryptophan + 6 L-tyrosine + 25 L-leucine + 22 L-lysine + 11 L-phenylalanine + 23 L-valine | cytoplasm | - | - | -
r_YHR051W_subunit_degradation | 192 H2O + 192 ATP + YHR051W_subunit -> 192 H+ + 192 phosphate + 16 L-glutamate + 2 L-methionine + 15 L-alanine + 4 L-glutamine + 192 ADP + 9 L-aspartate + 2 L-glycine + 14 L-arginine + 7 L-asparagine + 7 L-serine + L-cysteine + 2 L-histidine + 5 L-isoleucine + 7 L-proline + 7 L-threonine + 8 L-tyrosine + 15 L-leucine + 9 L-lysine + 9 L-phenylalanine + 10 L-valine | cytoplasm | - | - | -
r_YHR067W_subunit_degradation | 364 H2O + 364 ATP + YHR067W_subunit -> 364 H+ + 364 phosphate + 15 L-glutamate + 10 L-methionine + 8 L-alanine + 16 L-glutamine + 364 ADP + 15 L-aspartate + 10 L-glycine + 20 L-arginine + 13 L-asparagine + 20 L-serine + 7 L-cysteine + 7 L-histidine + 16 L-isoleucine + 15 L-proline + 13 L-threonine + 3 L-tryptophan + 17 L-tyrosine + 29 L-leucine + 17 L-lysine + 13 L-phenylalanine + 17 L-valine | cytoplasm | - | - | -
r_YHR074W_subunit_degradation | 928 H2O + 928 ATP + YHR074W_subunit -> 928 H+ + 928 phosphate + 43 L-glutamate + 22 L-methionine + 42 L-alanine + 24 L-glutamine + 928 ADP + 44 L-aspartate + 47 L-glycine + 42 L-arginine + 32 L-asparagine + 49 L-serine + 19 L-cysteine + 16 L-histidine + 50 L-isoleucine + 34 L-proline + 35 L-threonine + 10 L-tryptophan + 25 L-tyrosine + 73 L-leucine + 37 L-lysine + 30 L-phenylalanine + 41 L-valine | cytoplasm | - | - | -
r_YHR079C_SP_degradation | 23 H2O + 23 ATP + YHR079C_sp -> 23 H+ + 23 phosphate + 2 L-methionine + 23 ADP + 3 L-arginine + L-asparagine + L-cysteine + L-threonine + 6 L-leucine + L-phenylalanine + 3 L-valine | cytoplasm | - | - | -
r_YHR091C_subunit_degradation | 835 H2O + 835 ATP + YHR091C_subunit -> 835 H+ + 835 phosphate + 27 L-glutamate + 21 L-methionine + 32 L-alanine + 32 L-glutamine + 835 ADP + 37 L-aspartate + 37 L-glycine + 37 L-arginine + 38 L-asparagine + 51 L-serine + 6 L-cysteine + 15 L-histidine + 46 L-isoleucine + 22 L-proline + 25 L-threonine + 8 L-tryptophan + 24 L-tyrosine + 66 L-leucine + 47 L-lysine + 33 L-phenylalanine + 40 L-valine | cytoplasm | - | - | -
r_YHR100C_subunit_degradation | 240 H2O + 240 ATP + YHR100C_subunit -> 240 H+ + 240 phosphate + 5 L-glutamate + 4 L-methionine + 8 L-alanine + 2 L-glutamine + 240 ADP + 14 L-aspartate + 9 L-glycine + 6 L-arginine + 14 L-asparagine + 14 L-serine + 3 L-cysteine + 5 L-histidine + 12 L-isoleucine + 11 L-proline + 10 L-threonine + 3 L-tryptophan + 8 L-tyrosine + 22 L-leucine + 17 L-lysine + 7 L-phenylalanine + 12 L-valine | cytoplasm | - | - | -
r_YHR119W_subunit_degradation | 1404 H2O + 1404 ATP + YHR119W_subunit -> 1404 H+ + 1404 phosphate + 90 L-glutamate + 15 L-methionine + 63 L-alanine + 41 L-glutamine + 1404 ADP + 57 L-aspartate + 45 L-glycine + 70 L-arginine + 68 L-asparagine + 107 L-serine + 13 L-cysteine + 34 L-histidine + 67 L-isoleucine + 52 L-proline + 47 L-threonine + 4 L-tryptophan + 47 L-tyrosine + 83 L-leucine + 100 L-lysine + 38 L-phenylalanine + 40 L-valine | cytoplasm | - | - | -
r_YHR162W_subunit_degradation | 167 H2O + 167 ATP + YHR162W_subunit -> 167 H+ + 167 phosphate + 4 L-glutamate + 3 L-methionine + 9 L-alanine + 4 L-glutamine + 167 ADP + 3 L-aspartate + 9 L-glycine + 10 L-arginine + 5 L-asparagine + 16 L-serine + 2 L-cysteine + L-histidine + 9 L-isoleucine + 4 L-proline + 9 L-threonine + 5 L-tryptophan + 3 L-tyrosine + 13 L-leucine + 7 L-lysine + 8 L-phenylalanine + 6 L-valine | cytoplasm | - | - | -
r_YHR208W_subunit_degradation | 510 H2O + 510 ATP + YHR208W_subunit -> 510 H+ + 510 phosphate + 23 L-glutamate + 8 L-methionine + 30 L-alanine + 15 L-glutamine + 510 ADP + 15 L-aspartate + 34 L-glycine + 17 L-arginine + 19 L-asparagine + 17 L-serine + 4 L-cysteine + 6 L-histidine + 21 L-isoleucine + 26 L-proline + 32 L-threonine + 8 L-tryptophan + 15 L-tyrosine + 40 L-leucine + 28 L-lysine + 14 L-phenylalanine + 22 L-valine | cytoplasm | - | - | -
r_YHR215W_SP_degradation | 22 H2O + 22 ATP + YHR215W_sp -> 22 H+ + 22 phosphate + L-methionine + 4 L-alanine + 22 ADP + L-asparagine + 3 L-serine + L-isoleucine + L-tyrosine + 3 L-leucine + L-lysine + 2 L-valine | cytoplasm | - | - | -
r_YIL006W_subunit_degradation | 484 H2O + 484 ATP + YIL006W_subunit -> 484 H+ + 484 phosphate + 18 L-glutamate + 10 L-methionine + 25 L-alanine + 17 L-glutamine + 484 ADP + 11 L-aspartate + 22 L-glycine + 18 L-arginine + 13 L-asparagine + 31 L-serine + 5 L-cysteine + 10 L-histidine + 27 L-isoleucine + 21 L-proline + 28 L-threonine + 3 L-tryptophan + 16 L-tyrosine + 39 L-leucine + 16 L-lysine + 24 L-phenylalanine + 20 L-valine | cytoplasm | - | - | -
r_YIL023C_SP_degradation | 27 H2O + 27 ATP + YIL023C_sp -> 27 H+ + 27 phosphate + L-methionine + 2 L-alanine + 27 ADP + L-glycine + 4 L-serine + L-cysteine + 2 L-histidine + 2 L-isoleucine + L-proline + L-tyrosine + 3 L-leucine + L-lysine + 2 L-valine | cytoplasm | - | - | -
r_YIL043C_SP_degradation | 27 H2O + 27 ATP + YIL043C_sp -> 27 H+ + 27 phosphate + L-methionine + 2 L-alanine + L-glutamine + 27 ADP + L-aspartate + 3 L-isoleucine + L-proline + 3 L-leucine + L-lysine + L-phenylalanine + 7 L-valine | cytoplasm | - | - | -
r_YIL094C_subunit_degradation | 482 H2O + 482 ATP + YIL094C_subunit -> 482 H+ + 482 phosphate + 23 L-glutamate + 6 L-methionine + 35 L-alanine + 15 L-glutamine + 482 ADP + 20 L-aspartate + 32 L-glycine + 20 L-arginine + 14 L-asparagine + 24 L-serine + 5 L-cysteine + 4 L-histidine + 29 L-isoleucine + 15 L-proline + 22 L-threonine + 10 L-tyrosine + 32 L-leucine + 25 L-lysine + 11 L-phenylalanine + 30 L-valine | cytoplasm | - | - | -
r_YIL099W_SP_degradation | 27 H2O + 27 ATP + YIL099W_sp -> 27 H+ + 27 phosphate + 3 L-methionine + L-alanine + L-glutamine + 27 ADP + 3 L-glycine + L-arginine + L-asparagine + L-serine + L-tyrosine + 3 L-leucine + 2 L-lysine + 3 L-phenylalanine + L-valine | cytoplasm | - | - | -
r_YIL111W_subunit_degradation | 196 H2O + 196 ATP + YIL111W_subunit -> 196 H+ + 196 phosphate + 11 L-glutamate + 4 L-methionine + 9 L-alanine + 6 L-glutamine + 196 ADP + 4 L-aspartate + 13 L-glycine + 9 L-arginine + 9 L-asparagine + 8 L-serine + L-histidine + 5 L-isoleucine + 8 L-proline + 12 L-threonine + 6 L-tryptophan + 4 L-tyrosine + 18 L-leucine + 14 L-lysine + 5 L-phenylalanine + 6 L-valine | cytoplasm | - | - | -
r_YIL125W_subunit_degradation | 1318 H2O + 1318 ATP + YIL125W_subunit -> 1318 H+ + 1318 phosphate + 71 L-glutamate + 13 L-methionine + 63 L-alanine + 46 L-glutamine + 1318 ADP + 53 L-aspartate + 70 L-glycine + 49 L-arginine + 41 L-asparagine + 80 L-serine + 7 L-cysteine + 34 L-histidine + 46 L-isoleucine + 51 L-proline + 62 L-threonine + 17 L-tryptophan + 34 L-tyrosine + 98 L-leucine + 70 L-lysine + 50 L-phenylalanine + 60 L-valine | cytoplasm | - | - | -
r_YIL134W_subunit_degradation | 404 H2O + 404 ATP + YIL134W_subunit -> 404 H+ + 404 phosphate + 10 L-glutamate + 8 L-methionine + 20 L-alanine + 14 L-glutamine + 404 ADP + 7 L-aspartate + 27 L-glycine + 14 L-arginine + 15 L-asparagine + 25 L-serine + 2 L-cysteine + 6 L-histidine + 20 L-isoleucine + 9 L-proline + 20 L-threonine + 4 L-tryptophan + 13 L-tyrosine + 42 L-leucine + 21 L-lysine + 12 L-phenylalanine + 23 L-valine | cytoplasm | - | - | -
r_YIL155C_subunit_degradation | 843 H2O + 843 ATP + YIL155C_subunit -> 843 H+ + 843 phosphate + 34 L-glutamate + 19 L-methionine + 53 L-alanine + 21 L-glutamine + 843 ADP + 36 L-aspartate + 40 L-glycine + 30 L-arginine + 33 L-asparagine + 41 L-serine + 8 L-cysteine + 13 L-histidine + 32 L-isoleucine + 32 L-proline + 46 L-threonine + 9 L-tryptophan + 23 L-tyrosine + 60 L-leucine + 42 L-lysine + 29 L-phenylalanine + 49 L-valine | cytoplasm | - | - | -
r_YIL160C_subunit_degradation | 542 H2O + 542 ATP + YIL160C_subunit -> 542 H+ + 542 phosphate + 26 L-glutamate + 9 L-methionine + 44 L-alanine + 16 L-glutamine + 542 ADP + 19 L-aspartate + 38 L-glycine + 19 L-arginine + 28 L-asparagine + 24 L-serine + 8 L-cysteine + 4 L-histidine + 33 L-isoleucine + 19 L-proline + 15 L-threonine + 9 L-tyrosine + 37 L-leucine + 27 L-lysine + 14 L-phenylalanine + 29 L-valine | cytoplasm | - | - | -
r_YIL162W_SP_degradation | 24 H2O + 24 ATP + YIL162W_sp -> 24 H+ + 24 phosphate + L-methionine + 5 L-alanine + L-glutamine + 24 ADP + L-glycine + L-serine + L-isoleucine + 5 L-leucine + L-lysine + 3 L-phenylalanine | cytoplasm | - | - | -
r_YJL003W_subunit_degradation | 153 H2O + 153 ATP + YJL003W_subunit -> 153 H+ + 153 phosphate + 13 L-glutamate + 2 L-methionine + 6 L-alanine + 6 L-glutamine + 153 ADP + 5 L-aspartate + 6 L-glycine + 10 L-arginine + 3 L-asparagine + 10 L-serine + L-cysteine + L-histidine + 6 L-isoleucine + 3 L-proline + 2 L-threonine + 3 L-tryptophan + 5 L-tyrosine + 11 L-leucine + 11 L-lysine + 9 L-phenylalanine + 6 L-valine | cytoplasm | - | - | -
r_YJL026W_subunit_degradation | 518 H2O + 518 ATP + YJL026W_subunit -> 518 H+ + 518 phosphate + 45 L-glutamate + 12 L-methionine + 35 L-alanine + 9 L-glutamine + 518 ADP + 23 L-aspartate + 14 L-glycine + 15 L-arginine + 23 L-asparagine + 25 L-serine + 2 L-cysteine + 10 L-histidine + 24 L-isoleucine + 12 L-proline + 14 L-threonine + 6 L-tryptophan + 11 L-tyrosine + 36 L-leucine + 35 L-lysine + 30 L-phenylalanine + 19 L-valine | cytoplasm | - | - | -
r_YJL045W_subunit_degradation | 824 H2O + 824 ATP + YJL045W_subunit -> 824 H+ + 824 phosphate + 38 L-glutamate + 16 L-methionine + 58 L-alanine + 20 L-glutamine + 824 ADP + 35 L-aspartate + 59 L-glycine + 37 L-arginine + 23 L-asparagine + 40 L-serine + 10 L-cysteine + 25 L-histidine + 31 L-isoleucine + 24 L-proline + 46 L-threonine + 6 L-tryptophan + 20 L-tyrosine + 48 L-leucine + 34 L-lysine + 20 L-phenylalanine + 45 L-valine | cytoplasm | - | - | -
r_YJL046W_subunit_degradation | 531 H2O + 531 ATP + YJL046W_subunit -> 531 H+ + 531 phosphate + 24 L-glutamate + 13 L-methionine + 19 L-alanine + 13 L-glutamine + 531 ADP + 27 L-aspartate + 24 L-glycine + 15 L-arginine + 33 L-asparagine + 34 L-serine + 5 L-cysteine + 7 L-histidine + 29 L-isoleucine + 11 L-proline + 18 L-threonine + 6 L-tryptophan + 20 L-tyrosine + 37 L-leucine + 36 L-lysine + 22 L-phenylalanine + 17 L-valine | cytoplasm | - | - | -
r_YJL062W_SP_degradation | 41 H2O + 41 ATP + YJL062W_sp -> 41 H+ + 41 phosphate + L-methionine + 3 L-alanine + 2 L-glutamine + 41 ADP + L-arginine + L-asparagine + L-serine + 2 L-cysteine + 3 L-isoleucine + L-proline + 2 L-threonine + 7 L-leucine + 2 L-lysine + 5 L-phenylalanine + L-valine | cytoplasm | - | - | -
r_YJL071W_subunit_degradation | 746 H2O + 746 ATP + YJL071W_subunit -> 746 H+ + 746 phosphate + 31 L-glutamate + 11 L-methionine + 29 L-alanine + 16 L-glutamine + 746 ADP + 36 L-aspartate + 22 L-glycine + 26 L-arginine + 36 L-asparagine + 55 L-serine + 5 L-cysteine + 20 L-histidine + 41 L-isoleucine + 26 L-proline + 24 L-threonine + 5 L-tryptophan + 20 L-tyrosine + 62 L-leucine + 50 L-lysine + 29 L-phenylalanine + 31 L-valine | cytoplasm | - | - | -
r_YJL097W_SP_degradation | 27 H2O + 27 ATP + YJL097W_sp -> 27 H+ + 27 phosphate + L-methionine + 2 L-alanine + 27 ADP + L-asparagine + 4 L-serine + 2 L-proline + L-tyrosine + 6 L-leucine + 2 L-lysine + L-phenylalanine + L-valine | cytoplasm | - | - | -
r_YJL129C_SP_degradation | 27 H2O + 27 ATP + YJL129C_sp -> 27 H+ + 27 phosphate + L-glutamate + 2 L-methionine + L-alanine + 27 ADP + 4 L-arginine + 2 L-serine + L-histidine + L-isoleucine + L-proline + 2 L-threonine + L-tyrosine + 2 L-leucine + L-lysine + L-phenylalanine + L-valine | cytoplasm | - | - | -
r_YJL133W_subunit_degradation | 408 H2O + 408 ATP + YJL133W_subunit -> 408 H+ + 408 phosphate + 10 L-glutamate + 11 L-methionine + 35 L-alanine + 13 L-glutamine + 408 ADP + 9 L-aspartate + 15 L-glycine + 7 L-arginine + 14 L-asparagine + 32 L-serine + 7 L-cysteine + 9 L-histidine + 25 L-isoleucine + 17 L-proline + 27 L-threonine + 6 L-tryptophan + 14 L-tyrosine + 22 L-leucine + 16 L-lysine + 14 L-phenylalanine + 12 L-valine | cytoplasm | - | - | -
r_YJL139C_SP_degradation | 27 H2O + 27 ATP + YJL139C_sp -> 27 H+ + 27 phosphate + 2 L-methionine + L-alanine + 27 ADP + 3 L-glycine + L-serine + 4 L-isoleucine + L-proline + L-threonine + L-tryptophan + L-tyrosine + 2 L-leucine + L-lysine + 2 L-phenylalanine + L-valine | cytoplasm | - | - | -
r_YJL166W_subunit_degradation | 122 H2O + 122 ATP + YJL166W_subunit -> 122 H+ + 122 phosphate + 5 L-glutamate + 4 L-methionine + 5 L-alanine + 4 L-glutamine + 122 ADP + 11 L-glycine + 4 L-arginine + 6 L-asparagine + 6 L-serine + 2 L-histidine + 4 L-isoleucine + 6 L-proline + 2 L-threonine + 5 L-tryptophan + 8 L-tyrosine + 5 L-leucine + 7 L-lysine + 6 L-phenylalanine + 5 L-valine | cytoplasm | - | - | -
r_YJL168C_subunit_degradation | 952 H2O + 952 ATP + YJL168C_subunit -> 952 H+ + 952 phosphate + 65 L-glutamate + 13 L-methionine + 39 L-alanine + 37 L-glutamine + 952 ADP + 46 L-aspartate + 28 L-glycine + 32 L-arginine + 43 L-asparagine + 53 L-serine + 17 L-cysteine + 14 L-histidine + 50 L-isoleucine + 29 L-proline + 29 L-threonine + 5 L-tryptophan + 20 L-tyrosine + 63 L-leucine + 91 L-lysine + 32 L-phenylalanine + 28 L-valine | cytoplasm | - | - | -
r_YJL180C_subunit_degradation | 422 H2O + 422 ATP + YJL180C_subunit -> 422 H+ + 422 phosphate + 18 L-glutamate + 7 L-methionine + 19 L-alanine + 12 L-glutamine + 422 ADP + 20 L-aspartate + 15 L-glycine + 17 L-arginine + 22 L-asparagine + 24 L-serine + 4 L-cysteine + 4 L-histidine + 26 L-isoleucine + 12 L-proline + 22 L-threonine + 4 L-tryptophan + 5 L-tyrosine + 44 L-leucine + 26 L-lysine + 10 L-phenylalanine + 15 L-valine | cytoplasm | - | - | -
r_YJL200C_subunit_degradation | 1025 H2O + 1025 ATP + YJL200C_subunit -> 1025 H+ + 1025 phosphate + 45 L-glutamate + 18 L-methionine + 60 L-alanine + 25 L-glutamine + 1025 ADP + 47 L-aspartate + 65 L-glycine + 27 L-arginine + 50 L-asparagine + 54 L-serine + 9 L-cysteine + 16 L-histidine + 51 L-isoleucine + 41 L-proline + 54 L-threonine + 9 L-tryptophan + 21 L-tyrosine + 67 L-leucine + 61 L-lysine + 32 L-phenylalanine + 38 L-valine | cytoplasm | - | - | -
r_YJR013W_SP_degradation | 27 H2O + 27 ATP + YJR013W_sp -> 27 H+ + 27 phosphate + 2 L-glutamate + L-methionine + 27 ADP + 3 L-glycine + L-arginine + L-serine + 2 L-threonine + L-tryptophan + 4 L-leucine + 3 L-phenylalanine + 3 L-valine | cytoplasm | - | - | -
r_YJR016C_subunit_degradation | 760 H2O + 760 ATP + YJR016C_subunit -> 760 H+ + 760 phosphate + 36 L-glutamate + 24 L-methionine + 48 L-alanine + 16 L-glutamine + 760 ADP + 25 L-aspartate + 64 L-glycine + 21 L-arginine + 24 L-asparagine + 45 L-serine + 10 L-cysteine + 12 L-histidine + 41 L-isoleucine + 30 L-proline + 33 L-threonine + 3 L-tryptophan + 20 L-tyrosine + 42 L-leucine + 42 L-lysine + 16 L-phenylalanine + 34 L-valine | cytoplasm | - | - | -
r_YJR019C_subunit_degradation | 453 H2O + 453 ATP + YJR019C_subunit -> 453 H+ + 453 phosphate + 14 L-glutamate + 9 L-methionine + 18 L-alanine + 17 L-glutamine + 453 ADP + 18 L-aspartate + 15 L-glycine + 15 L-arginine + 11 L-asparagine + 36 L-serine + L-cysteine + 20 L-histidine + 16 L-isoleucine + 21 L-proline + 19 L-threonine + 3 L-tryptophan + 23 L-tyrosine + 32 L-leucine + 21 L-lysine + 20 L-phenylalanine + 21 L-valine | cytoplasm | - | - | -
r_YJR048W_subunit_degradation | 141 H2O + 141 ATP + YJR048W_subunit -> 141 H+ + 141 phosphate + 7 L-glutamate + 4 L-methionine + 7 L-alanine + 2 L-glutamine + 141 ADP + 4 L-aspartate + 12 L-glycine + 3 L-arginine + 7 L-asparagine + 4 L-serine + 3 L-cysteine + 4 L-histidine + 4 L-isoleucine + 4 L-proline + 8 L-threonine + L-tryptophan + 5 L-tyrosine + 8 L-leucine + 16 L-lysine + 4 L-phenylalanine + 3 L-valine | cytoplasm | - | - | -
r_YJR051W_subunit_degradation | 651 H2O + 651 ATP + YJR051W_subunit -> 651 H+ + 651 phosphate + 23 L-glutamate + 14 L-methionine + 22 L-alanine + 17 L-glutamine + 651 ADP + 29 L-aspartate + 40 L-glycine + 20 L-arginine + 30 L-asparagine + 45 L-serine + 3 L-cysteine + 12 L-histidine + 34 L-isoleucine + 15 L-proline + 35 L-threonine + 2 L-tryptophan + 12 L-tyrosine + 51 L-leucine + 40 L-lysine + 16 L-phenylalanine + 42 L-valine | cytoplasm | - | - | -
r_YJR057W_subunit_degradation | 280 H2O + 280 ATP + YJR057W_subunit -> 280 H+ + 280 phosphate + 14 L-glutamate + 6 L-methionine + 7 L-alanine + 10 L-glutamine + 280 ADP + 19 L-aspartate + 15 L-glycine + 8 L-arginine + 9 L-asparagine + 11 L-serine + 3 L-cysteine + 3 L-histidine + 16 L-isoleucine + 5 L-proline + 13 L-threonine + 3 L-tryptophan + 6 L-tyrosine + 25 L-leucine + 21 L-lysine + 10 L-phenylalanine + 13 L-valine | cytoplasm | - | - | -
r_YJR077C_subunit_degradation | 404 H2O + 404 ATP + YJR077C_subunit -> 404 H+ + 404 phosphate + 11 L-glutamate + 8 L-methionine + 30 L-alanine + 12 L-glutamine + 404 ADP + 6 L-aspartate + 39 L-glycine + 7 L-arginine + 7 L-asparagine + 28 L-serine + 3 L-cysteine + 2 L-histidine + 19 L-isoleucine + 15 L-proline + 20 L-threonine + 13 L-tyrosine + 34 L-leucine + 19 L-lysine + 22 L-phenylalanine + 17 L-valine | cytoplasm | - | - | -
r_YJR095W_subunit_degradation | 418 H2O + 418 ATP + YJR095W_subunit -> 418 H+ + 418 phosphate + 18 L-glutamate + 9 L-methionine + 28 L-alanine + 13 L-glutamine + 418 ADP + 5 L-aspartate + 28 L-glycine + 14 L-arginine + 13 L-asparagine + 17 L-serine + 3 L-cysteine + 7 L-histidine + 25 L-isoleucine + 17 L-proline + 21 L-threonine + L-tryptophan + 13 L-tyrosine + 27 L-leucine + 28 L-lysine + 12 L-phenylalanine + 24 L-valine | cytoplasm | - | - | -
r_YJR105W_subunit_degradation | 442 H2O + 442 ATP + YJR105W_subunit -> 442 H+ + 442 phosphate + 19 L-glutamate + 7 L-methionine + 41 L-alanine + 11 L-glutamine + 442 ADP + 23 L-aspartate + 27 L-glycine + 5 L-arginine + 13 L-asparagine + 22 L-serine + 3 L-cysteine + 7 L-histidine + 16 L-isoleucine + 15 L-proline + 19 L-threonine + 2 L-tryptophan + 10 L-tyrosine + 31 L-leucine + 24 L-lysine + 17 L-phenylalanine + 29 L-valine | cytoplasm | - | - | -
r_YJR121W_subunit_degradation | 664 H2O + 664 ATP + YJR121W_subunit -> 664 H+ + 664 phosphate + 38 L-glutamate + 9 L-methionine + 54 L-alanine + 20 L-glutamine + 664 ADP + 25 L-aspartate + 46 L-glycine + 25 L-arginine + 11 L-asparagine + 28 L-serine + L-cysteine + 7 L-histidine + 34 L-isoleucine + 25 L-proline + 37 L-threonine + L-tryptophan + 11 L-tyrosine + 48 L-leucine + 29 L-lysine + 18 L-phenylalanine + 45 L-valine | cytoplasm | - | - | -
r_YJR131W_SP_degradation | 27 H2O + 27 ATP + YJR131W_sp -> 27 H+ + 27 phosphate + L-methionine + 4 L-alanine + 27 ADP + L-glycine + L-asparagine + 2 L-serine + 6 L-isoleucine + L-threonine + 2 L-tyrosine + L-lysine + 2 L-valine | cytoplasm | - | - | -
r_YJR139C_subunit_degradation | 466 H2O + 466 ATP + YJR139C_subunit -> 466 H+ + 466 phosphate + 18 L-glutamate + 3 L-methionine + 34 L-alanine + 7 L-glutamine + 466 ADP + 22 L-aspartate + 24 L-glycine + 8 L-arginine + 14 L-asparagine + 34 L-serine + 3 L-histidine + 25 L-isoleucine + 15 L-proline + 25 L-threonine + 2 L-tryptophan + 10 L-tyrosine + 32 L-leucine + 32 L-lysine + 16 L-phenylalanine + 36 L-valine | cytoplasm | - | - | -
r_YJR153W_SP_degradation | 23 H2O + 23 ATP + YJR153W_sp -> 23 H+ + 23 phosphate + L-methionine + 4 L-alanine + 23 ADP + L-asparagine + 3 L-serine + L-cysteine + 3 L-isoleucine + L-threonine + 3 L-leucine + L-phenylalanine | cytoplasm | - | - | -
r_YKL016C_subunit_degradation | 226 H2O + 226 ATP + YKL016C_subunit -> 226 H+ + 226 phosphate + 13 L-glutamate + 5 L-methionine + 11 L-alanine + 9 L-glutamine + 226 ADP + 13 L-aspartate + 4 L-glycine + 7 L-arginine + 7 L-asparagine + 18 L-serine + 2 L-histidine + 9 L-isoleucine + 5 L-proline + 10 L-threonine + 2 L-tryptophan + 4 L-tyrosine + 16 L-leucine + 22 L-lysine + 5 L-phenylalanine + 13 L-valine | cytoplasm | - | - | -
r_YKL026C_subunit_degradation | 217 H2O + 217 ATP + YKL026C_subunit -> 217 H+ + 217 phosphate + 14 L-glutamate + 4 L-methionine + 3 L-alanine + 9 L-glutamine + 217 ADP + 5 L-aspartate + 9 L-glycine + 5 L-arginine + 12 L-asparagine + 9 L-serine + 6 L-cysteine + 3 L-histidine + 11 L-isoleucine + 11 L-proline + 3 L-threonine + L-tryptophan + 7 L-tyrosine + 11 L-leucine + 18 L-lysine + 14 L-phenylalanine + 13 L-valine | cytoplasm | - | - | -
r_YKL029C_subunit_degradation | 869 H2O + 869 ATP + YKL029C_subunit -> 869 H+ + 869 phosphate + 42 L-glutamate + 13 L-methionine + 55 L-alanine + 26 L-glutamine + 869 ADP + 35 L-aspartate + 43 L-glycine + 45 L-arginine + 28 L-asparagine + 41 L-serine + 9 L-cysteine + 17 L-histidine + 37 L-isoleucine + 39 L-proline + 45 L-threonine + 5 L-tryptophan + 20 L-tyrosine + 65 L-leucine + 36 L-lysine + 22 L-phenylalanine + 47 L-valine | cytoplasm | - | - | -
r_YKL055C_subunit_degradation | 361 H2O + 361 ATP + YKL055C_subunit -> 361 H+ + 361 phosphate + 17 L-glutamate + 11 L-methionine + 20 L-alanine + 13 L-glutamine + 361 ADP + 8 L-aspartate + 16 L-glycine + 16 L-arginine + 11 L-asparagine + 27 L-serine + 7 L-cysteine + 3 L-histidine + 23 L-isoleucine + 13 L-proline + 19 L-threonine + 5 L-tryptophan + 11 L-tyrosine + 22 L-leucine + 17 L-lysine + 7 L-phenylalanine + 13 L-valine | cytoplasm | - | - | -
r_YKL085W_subunit_degradation | 434 H2O + 434 ATP + YKL085W_subunit -> 434 H+ + 434 phosphate + 20 L-glutamate + 7 L-methionine + 30 L-alanine + 6 L-glutamine + 434 ADP + 17 L-aspartate + 28 L-glycine + 12 L-arginine + 18 L-asparagine + 25 L-serine + L-cysteine + 8 L-histidine + 23 L-isoleucine + 19 L-proline + 19 L-threonine + 3 L-tyrosine + 30 L-leucine + 27 L-lysine + 13 L-phenylalanine + 29 L-valine | cytoplasm | - | - | -
r_YKL087C_subunit_degradation | 291 H2O + 291 ATP + YKL087C_subunit -> 291 H+ + 291 phosphate + 13 L-glutamate + 6 L-methionine + 9 L-alanine + 11 L-glutamine + 291 ADP + 19 L-aspartate + 12 L-glycine + 13 L-arginine + 15 L-asparagine + 17 L-serine + 4 L-cysteine + 6 L-histidine + 9 L-isoleucine + 13 L-proline + 11 L-threonine + 8 L-tryptophan + 7 L-tyrosine + 15 L-leucine + 18 L-lysine + 9 L-phenylalanine + 10 L-valine | cytoplasm | - | - | -
r_YKL106W_subunit_degradation | 586 H2O + 586 ATP + YKL106W_subunit -> 586 H+ + 586 phosphate + 18 L-glutamate + 11 L-methionine + 20 L-alanine + 24 L-glutamine + 586 ADP + 23 L-aspartate + 27 L-glycine + 18 L-arginine + 34 L-asparagine + 32 L-serine + 8 L-cysteine + 9 L-histidine + 24 L-isoleucine + 22 L-proline + 17 L-threonine + 9 L-tryptophan + 22 L-tyrosine + 47 L-leucine + 34 L-lysine + 24 L-phenylalanine + 29 L-valine | cytoplasm | - | - | -
r_YKL120W_subunit_degradation | 421 H2O + 421 ATP + YKL120W_subunit -> 421 H+ + 421 phosphate + 12 L-glutamate + 10 L-methionine + 26 L-alanine + 17 L-glutamine + 421 ADP + 9 L-aspartate + 32 L-glycine + 10 L-arginine + 15 L-asparagine + 22 L-serine + 3 L-cysteine + 5 L-histidine + 30 L-isoleucine + 11 L-proline + 18 L-threonine + 2 L-tryptophan + 11 L-tyrosine + 28 L-leucine + 24 L-lysine + 14 L-phenylalanine + 26 L-valine | cytoplasm | - | - | -
r_YKL132C_subunit_degradation | 559 H2O + 559 ATP + YKL132C_subunit -> 559 H+ + 559 phosphate + 24 L-glutamate + 4 L-methionine + 21 L-alanine + 18 L-glutamine + 559 ADP + 22 L-aspartate + 22 L-glycine + 22 L-arginine + 24 L-asparagine + 35 L-serine + 14 L-cysteine + 9 L-histidine + 36 L-isoleucine + 17 L-proline + 29 L-threonine + 5 L-tryptophan + 12 L-tyrosine + 54 L-leucine + 23 L-lysine + 12 L-phenylalanine + 28 L-valine | cytoplasm | - | - | -
r_YKL141W_subunit_degradation | 257 H2O + 257 ATP + YKL141W_subunit -> 257 H+ + 257 phosphate + 6 L-glutamate + 6 L-methionine + 18 L-alanine + 5 L-glutamine + 257 ADP + L-aspartate + 14 L-glycine + 9 L-arginine + 7 L-asparagine + 19 L-serine + 5 L-histidine + 12 L-isoleucine + 5 L-proline + 16 L-threonine + 4 L-tryptophan + 9 L-tyrosine + 33 L-leucine + 13 L-lysine + 10 L-phenylalanine + 7 L-valine | cytoplasm | - | - | -
r_YKL148C_subunit_degradation | 832 H2O + 832 ATP + YKL148C_subunit -> 832 H+ + 832 phosphate + 38 L-glutamate + 16 L-methionine + 61 L-alanine + 19 L-glutamine + 832 ADP + 36 L-aspartate + 58 L-glycine + 39 L-arginine + 23 L-asparagine + 40 L-serine + 11 L-cysteine + 26 L-histidine + 31 L-isoleucine + 23 L-proline + 48 L-threonine + 7 L-tryptophan + 21 L-tyrosine + 51 L-leucine + 34 L-lysine + 19 L-phenylalanine + 40 L-valine | cytoplasm | - | - | -
r_YKL150W_subunit_degradation | 392 H2O + 392 ATP + YKL150W_subunit -> 392 H+ + 392 phosphate + 15 L-glutamate + 6 L-methionine + 15 L-alanine + 12 L-glutamine + 392 ADP + 20 L-aspartate + 20 L-glycine + 7 L-arginine + 16 L-asparagine + 22 L-serine + L-cysteine + 10 L-histidine + 15 L-isoleucine + 19 L-proline + 15 L-threonine + 3 L-tryptophan + 9 L-tyrosine + 26 L-leucine + 31 L-lysine + 23 L-phenylalanine + 18 L-valine | cytoplasm | - | - | -
r_YKL165C_SP_degradation | 27 H2O + 27 ATP + YKL165C_sp -> 27 H+ + 27 phosphate + L-methionine + L-alanine + 27 ADP + L-glycine + L-arginine + L-asparagine + L-histidine + 3 L-threonine + L-tryptophan + L-tyrosine + 5 L-leucine + L-lysine + 2 L-phenylalanine + 2 L-valine | cytoplasm | - | - | -
r_YKL188C_SP_degradation | 27 H2O + 27 ATP + YKL188C_sp -> 27 H+ + 27 phosphate + L-methionine + 2 L-alanine + L-glutamine + 27 ADP + 2 L-arginine + L-asparagine + 4 L-serine + L-histidine + L-isoleucine + L-threonine + 2 L-tyrosine + 2 L-leucine + L-lysine + L-phenylalanine + L-valine | cytoplasm | - | - | -